Pentose phosphate pathway in Salmonella enterica subsp enterica serovar Enteritidis str CDC 2010K 0956
Subsystem of AGORA2 Salmonella enterica subsp enterica serovar Enteritidis str CDC 2010K 0956, a genome-scale metabolic model of Salmonella enterica subsp enterica serovar Enteritidis str CDC 2010K 0956, version 2.01. It holds 28 reactions and 30 genes.

1. 5-dehydro-D-gluconate reductase, EC 1.1.1.69
   5-Dehydro-D-gluconate + H+ + NADPH <-> D-gluconate + NADP+  (cytosol)
   Genes: SEEE0956_RS38090 or SEEE0956_RS42170

2. gluconokinase, EC 2.7.1.12
   ATP + D-gluconate -> 6-Phospho-D-gluconate + ADP + H+  (cytosol)
   Genes: SEEE0956_RS42180 or SEEE0956_RS36805

3. 6-phosphogluconate dehydratase, EC 4.2.1.12
   6-Phospho-D-gluconate -> 2-Dehydro-3-deoxy-D-gluconate 6-phosphate + H2O  (cytosol)
   Genes: 886723.3.1569_2.peg

4. 2-dehydro-3-deoxy-phosphogluconate aldolase, EC 4.1.2.14
   2-Dehydro-3-deoxy-D-gluconate 6-phosphate -> Glyceraldehyde 3-phosphate + Pyruvate  (cytosol)

5. Transaldolase, EC 2.2.1.2
   Glyceraldehyde 3-phosphate + Sedoheptulose 7-phosphate <-> D-Erythrose 4-phosphate + D-Fructose 6-phosphate  (cytosol)
   Genes: 886723.3.3520_41.peg or 886723.3.56_41.peg

6. Sedoheptulose 1,7-bisphosphate D-glyceraldehyde-3-phosphate-lyase, EC 4.1.2.13
   Sedoheptulose 1,7-bisphosphate <-> Dihydroxyacetone phosphate + D-Erythrose 4-phosphate  (cytosol)
   Genes: SEEE0956_RS28140 or SEEE0956_RS44755

7. Transketolase, EC 2.2.1.1
   D-Erythrose 4-phosphate + D-xylulose 5-phosphate(2-) <-> D-Fructose 6-phosphate + Glyceraldehyde 3-phosphate  (cytosol)
   Genes: 886723.3.332_43.peg or 886723.3.333_44.peg or 886723.3.57_42.peg or 886723.3.826_42.peg

8. Transketolase, EC 2.2.1.1
   alpha-D-Ribose 5-phosphate + D-xylulose 5-phosphate(2-) <-> Glyceraldehyde 3-phosphate + Sedoheptulose 7-phosphate  (cytosol)
   Genes: 886723.3.332_43.peg or 886723.3.333_44.peg or 886723.3.57_42.peg or 886723.3.826_42.peg

9. ATPSedoheptulose 7-phosphate 1-phosphotransferase, EC 2.7.1.11
   ATP + Sedoheptulose 7-phosphate -> ADP + H+ + Sedoheptulose 1,7-bisphosphate  (cytosol)
   Genes: SEEE0956_RS33555

10. Phosphogluconate Dehydrogenase, EC 1.1.1.351, 1.1.1.44
   6-Phospho-D-gluconate + NADP+ -> CO2 + NADPH + D-ribulose 5-phosphate(2-)  (cytosol)
   Genes: 886723.3.2396_18.peg

11. Ribulose 5-Phosphate 3-Epimerase, EC 5.1.3.1
   D-ribulose 5-phosphate(2-) <-> D-xylulose 5-phosphate(2-)  (cytosol)
   Genes: SEEE0956_RS36520 or SEEE0956_RS33640

12. Ribose-5-Phosphate Isomerase, EC 5.3.1.6
   alpha-D-Ribose 5-phosphate <-> D-ribulose 5-phosphate(2-)  (cytosol)
   Genes: SEEE0956_RS28115

13. Deoxyribokinase, EC 2.7.1.15
   ATP + 2-deoxy-D-ribose -> 2-deoxy-D-ribose 5-phosphate(2-) + ADP + H+  (cytosol)
   Genes: SEEE0956_RS30170 or SEEE0956_RS36405

14. Deoxyribose-Phosphate Aldolase, EC 4.1.2.4
   2-deoxy-D-ribose 5-phosphate(2-) -> Acetaldehyde + Glyceraldehyde 3-phosphate  (cytosol)

15. 2-Deoxy-D-Ribose 1-Phosphate 1, 5-Phosphomutase Ec:5.4.2.7
   2-Deoxy-D-ribose 1-phosphate <-> 2-deoxy-D-ribose 5-phosphate(2-)  (cytosol)
   Genes: SEEE0956_RS40815

16. glucose 6-phosphate dehydrogenase
   D-Glucose 6-phosphate + NADP+ -> 6-phospho-D-glucono-1,5-lactone + H+ + NADPH  (cytosol)
   Genes: SEEE0956_RS31650

17. 6-Phosphogluconolactonase, EC 3.1.1.31
   6-phospho-D-glucono-1,5-lactone + H2O -> 6-Phospho-D-gluconate + H+  (cytosol)
   Genes: 886723.3.2374_32.peg

18. Glucose dehydrogenase (ubiquinone-8 as acceptor), periplasmatic
   D-glucose [periplasm] + H2O [periplasm] + Ubiquinone-8 [cytosol] -> D-gluconate [periplasm] + H+ [periplasm] + Ubiquinol-8 [cytosol]

19. beta-D-Glucose:quinone 1-oxoreductase (menaquinone)
   beta D-glucose + Menaquinone 8 <-> Gluconolactone + Menaquinol 8  (cytosol)
   Genes: 886723.3.2288_17.peg or 886723.3.4632_17.peg

20. beta-D-Glucose:quinone 1-oxoreductase (ubiquinone), irreversible
   beta D-glucose + Ubiquinone-8 -> Gluconolactone + Ubiquinol-8  (cytosol)
   Genes: 886723.3.2288_17.peg or 886723.3.4632_17.peg

21. L-idonate 5-dehydrogenase, EC 1.1.1.264
   5-Dehydro-D-gluconate + H+ + NADH <-> L-Idonate + NAD+  (cytosol)
   Genes: SEEE0956_RS42175 or SEEE0956_RS38100

22. L-indonate 5-dehydrogenase (NADP), EC 1.1.1.264
   5-Dehydro-D-gluconate + H+ + NADPH -> L-Idonate + NADP+  (cytosol)
   Genes: SEEE0956_RS38100 or SEEE0956_RS42175

23. Phosphopentomutase, EC 5.4.2.-, 5.4.2.2, 5.4.2.7
   alpha-D-Ribose 1-phosphate <-> alpha-D-Ribose 5-phosphate  (cytosol)
   Genes: SEEE0956_RS40815

24. Phosphoribosylpyrophosphate Synthetase, EC 2.7.6.1
   ATP + alpha-D-Ribose 5-phosphate <-> AMP + H+ + 5-Phospho-alpha-D-ribose 1-diphosphate  (cytosol)
   Genes: SEEE0956_RS31020

25. Ribokinase, EC 2.7.1.15
   ATP + D-ribose -> ADP + H+ + alpha-D-Ribose 5-phosphate  (cytosol)
   Genes: SEEE0956_RS36405 or SEEE0956_RS30170

26. D-Ribulokinase, EC 2.7.1.47
   ATP + D-ribulose -> ADP + H+ + D-ribulose 5-phosphate(2-)  (cytosol)
   Genes: SEEE0956_RS46205

27. L-ribulokinase (L-ribulose), EC 2.7.1.16
   ATP + L-Ribulose -> ADP + H+ + L-Ribulose 5-phosphate  (cytosol)
   Genes: SEEE0956_RS46205

28. Xylulokinase, EC 2.7.1.17
   ATP + D-xylulose -> ADP + H+ + D-xylulose 5-phosphate(2-)  (cytosol)
   Genes: SEEE0956_RS25275

Genes: SEEE0956_RS38090, SEEE0956_RS42170, SEEE0956_RS30170, SEEE0956_RS36405, 886723.3.1569_2.peg, SEEE0956_RS28140, SEEE0956_RS44755, SEEE0956_RS31650, 886723.3.2396_18.peg, SEEE0956_RS42180, SEEE0956_RS36805, 886723.3.2288_17.peg, 886723.3.4632_17.peg, SEEE0956_RS42175, SEEE0956_RS38100, SEEE0956_RS33555, 886723.3.2374_32.peg, SEEE0956_RS40815, SEEE0956_RS31020, SEEE0956_RS46205, SEEE0956_RS36520, SEEE0956_RS33640, SEEE0956_RS28115, 886723.3.3520_41.peg, 886723.3.56_41.peg, 886723.3.332_43.peg, 886723.3.333_44.peg, 886723.3.57_42.peg, 886723.3.826_42.peg, SEEE0956_RS25275